Model Exported from COBRA Toolbox (emilpaulitz/PCM): MetaCyc:adenosine ribonucleotides de novo biosynthesis
Organism: an organism or community that the file does not name
3 reactions and 6 genes.

1. IMP_L-Aspartate ligase (IMPAL_h), EC 6.3.4.4
   Guanosine triphosphate + Aspartate + Inosine 5-Monophosphate -> Orthophosphate + Guanosine diphosphate + 2 H+, proton + adenylo-succinate  (chloroplast)
   Genes: T459_06304 or T459_06305 or T459_26483 or lcl_AYRZ02000002.1_prot_PHT91192.1_2239 or lcl_AYRZ02000010.1_prot_PHT71379.1_1881

2. N6-(1,2-dicarboxyethyl)AMP AMP-lyase (fumarate-forming) (R01083), EC 4.3.2.2
   adenylo-succinate -> Adenosine 5-monophosphate + Fumarate  (chloroplast)

3. ATP:AMP phosphotransferase (R00127), EC 2.7.4.3
   Adenosine 5-triphosphate + Adenosine 5-monophosphate <-> 2 Adenosine 5-diphosphate  (chloroplast)
   Genes: T459_24499